Benzoate degradation - Francisella philomiragia O#319-036
KEGG pathway fpm00362
Organism: Francisella philomiragia O#319-036 (Prokaryotes > Bacteria > other Gammaproteobacteria > Francisella)
Derived from the reference map by orthology, which does not show that the pathway is active here.
Class: Metabolism > Xenobiotics biodegradation and metabolism

Reactions:
3-Oxoadipyl-CoA => Succinyl-CoA + Acetyl-CoA. Succinyl-CoA + Acetyl-CoA <=> CoA + 3-Oxoadipyl-CoA (R00829, EC 2.3.1.16). Catalysed by acetyl-CoA acyltransferase: LA56_954.
2-Carboxy-2,5-dihydro-5-oxofuran-2-acetate <=> 2-Oxo-2,3-dihydrofuran-5-acetate. 2-Carboxy-2,5-dihydro-5-oxofuran-2-acetate <=> 2-Oxo-2,3-dihydrofuran-5-acetate + CO2 (R03470, EC 4.1.1.44). Catalysed by 4-carboxymuconolactone decarboxylase: LA56_165.
3-Hydroxypimeloyl-CoA => 3-Oxopimeloyl-CoA. 3-Hydroxypimeloyl-CoA + NAD+ <=> 3-Oxopimeloyl-CoA + NADH + H+ (R05305, EC 1.1.1.35). Catalysed by 3-hydroxyacyl-CoA dehydrogenase: LA56_953.
3-Oxopimeloyl-CoA => Glutaryl-CoA. 3-Oxopimeloyl-CoA + CoA <=> Glutaryl-CoA + Acetyl-CoA (R05586, EC 2.3.1.16). Catalysed by acetyl-CoA acyltransferase: LA56_954.
Acetoacetyl-CoA => Acetyl-CoA. 2 Acetyl-CoA <=> CoA + Acetoacetyl-CoA (R00238, EC 2.3.1.16). Catalysed by acetyl-CoA acyltransferase: LA56_954.
